Cardiolipin Biosynthesis CL(13:0/13:0/a-17:0/i-24:0) (SMP0225310)

Organism: Homo sapiens
Category: Metabolite Pathway / Metabolic

Description
Cardiolipin (CL) is an important component of the inner mitochondrial membrane where it constitutes about 20% of the total lipid composition. It is essential for the optimal function of numerous enzymes that are involved in mitochondrial energy metabolism (Wikipedia). Cardiolipin biosynthesis occurs mainly in the mitochondria, but there also exists an alternative synthesis route for CDP-diacylglycerol that takes place in the endoplasmic reticulum. This second route may supplement this pathway. All membrane-localized enzymes are coloured dark green in the image. First, dihydroxyacetone phosphate (or glycerone phosphate) from glycolysis is used by the cytosolic enzyme glycerol-3-phosphate dehydrogenase [NAD(+)] to synthesize sn-glycerol 3-phosphate. Second, the mitochondrial outer membrane enzyme glycerol-3-phosphate acyltransferase esterifies an acyl-group to the sn-1 position of sn-glycerol 3-phosphate to form 1-acyl-sn-glycerol 3-phosphate (lysophosphatidic acid or LPA). Third, the enzyme 1-acyl-sn-glycerol-3-phosphate acyltransferase converts LPA into phosphatidic acid (PA or 1,2-diacyl-sn-glycerol 3-phosphate) by esterifying an acyl-group to the sn-2 position of the glycerol backbone. PA is then transferred to the inner mitochondrial membrane to continue cardiolipin synthesis. Fourth, magnesium-dependent phosphatidate cytidylyltransferase catalyzes the conversion of PA into CDP-diacylglycerol. Fifth, CDP-diacylglycerol--glycerol-3-phosphate 3-phosphatidyltransferase synthesizes phosphatidylglycerophosphate (PGP). Sixth, phosphatidylglycerophosphatase and protein-tyrosine phosphatase dephosphorylates PGP to form phosphatidylglycerol (PG). Last, cardiolipin synthase catalyzes the synthesis of cardiolipin by transferring a phosphatidyl group from a second CDP-diacylglycerol to PG. It requires a divalent metal cation cofactor.

Proteins
Glycerol-3-phosphate dehydrogenase [NAD(+)], cytoplasmic (GPD1, P21695); 1-Acyl-sn-glycerol-3-phosphate acyltransferase epsilon (AGPAT5, Q9NUQ2); Phosphatidate cytidylyltransferase 2 (CDS2, O95674); CDP-diacylglycerol--glycerol-3-phosphate 3-phosphatidyltransferase, mitochondrial (PGS1, Q32NB8); Phosphatidylglycerophosphatase and protein-tyrosine phosphatase 1 (PTPMT1, Q8WUK0); Cardiolipin synthase (CRLS1, Q9UJA2); Glycerol-3-phosphate acyltransferase

Genes in the diagram
GPAM

Metabolites
CDP-DG(a-17:0/i-24:0); Coenzyme A; Cytidine monophosphate; Cytidine triphosphate; Dihydroxyacetone phosphate; Glycerol 3-phosphate; Hydrogen Ion; NAD; NADH; PG(16:0/16:0); Phosphate; Pyrophosphate; Tridecanoyl-CoA; Water

Reactions among these elements
1. Dihydroxyacetone phosphate + NADH => Glycerol 3-phosphate + NAD; enzyme: Glycerol-3-phosphate dehydrogenase [NAD(+)], cytoplasmic (GPD1)

References
PMID 16678169, PMID 21173190, PMID 22409430, PMID 18238778, PMID 16460752, PMID 24549054, PMID 7772607, PMID 14702039, PMID 17974005